One subsystem of AGORA 1.03 Bifidobacterium ruminantium DSM 6489, a genome-scale metabolic model of Bifidobacterium ruminantium DSM 6489: 4 reactions and 5 genes.

- CO2 + glycolaldehyde => H+ + 3-hydroxypyruvate in the cytosol. Glycoaldehyde:CO2 ligase, encoded by g.239970.CDS.605 or g.239970.CDS.347.
- ATP + D-glycerate => D-Glycerate 2-phosphate + ADP + H+ in the cytosol. Glycerate Kinase (EC 2.7.1.165, 2.7.1.31), encoded by g.239970.CDS.575.
- H+ + (S)-lactaldehyde + NADH <=> (S)-propane-1,2-diol + NAD+ in the cytosol. lacaldehyde reductase (S-propane-1,2-diol forming) (EC 1.1.1.77), encoded by g.239970.CDS.1689 or g.239970.CDS.1689.
- 2-phosphonatoglycolate(3-) + H2O => glycolate + phosphate in the cytosol. Phosphoglycolate Phosphatase (EC 3.1.3.18), encoded by g.239970.CDS.564.

Subsystem: Glyoxylate and dicarboxylate metabolism